One subsystem of bin1 (pavan-kumar-s/community_modelling), a genome-scale metabolic model of an organism or community that the file does not name: 3 reactions and 3 genes.

reaction | equation | compartment | EC | gene rule | PMID
ATP:sulfate adenylyltransferase | ATP + Sulfate ⇌ PPi + APS | cytosol | 2.7.7.4 | NODE_2_174685_173261 and NODE_2_175603_174698 | -
ATP:selenate adenylyltransferase | ATP + Selenate → PPi + H+ + Adenylylselenate | cytosol | 2.7.7.4 | NODE_2_174685_173261 and NODE_2_175603_174698 | -
sulphite reductase | 6 H+ + Sulfite + 6 Reducedferredoxin → 3 H2O + H2S + 6 Oxidizedferredoxin | cytosol | 1.8.7.1 | NODE_2_180934_179225 | -

Subsystem: assimilatory sulfate reduction II